Riboflavin metabolism in Methanothermobacter thermautotrophicus (strain ATCC 29096 / DSM 1053 / JCM 10044 / NBRC 100330 / Delta H)
Subsystem of Path2Models BMID000000141581, a genome-scale metabolic model of Methanothermobacter thermautotrophicus (strain ATCC 29096 / DSM 1053 / JCM 10044 / NBRC 100330 / Delta H). It holds 10 reactions and 8 genes.
The model assigns no subsystems; reactions are grouped by the KEGG pathway of their KEGG reaction, so a group may be only a fragment of its pathway. Arrows are two-way because the pipeline did not curate directions.

- H(+) + CDP + flavin mononucleotide ⇌ riboflavin + CTP(3-) in the intracellular. CTP:riboflavin 5'-phosphotransferase (EC 2.7.1.161), encoded by MTH_RS07165 [MTH1500].
- H(+) + riboflavin + 5-amino-6-(D-ribitylamino)uracil ⇌ H(+) + 2 6,7-dimethyl-8-(1-D-ribityl)lumazine in the intracellular. 6,7-Dimethyl-8-(1-D-ribityl)lumazine:6,7-dimethyl-8-(1-D-ribityl)lumazine 2,3-butanediyltransferase (EC 2.5.1.9), encoded by ribC [MTH134].
- H(+) + 6,7-dimethyl-8-(1-D-ribityl)lumazine + 2 H2O + phosphate ⇌ H(+) + 1-deoxy-L-glycero-tetrulose 4-phosphate + 5-amino-6-(D-ribitylamino)uracil in the intracellular. 5-amino-6-(D-ribitylamino)uracil butanedionetransferase (EC 2.5.1.78, 2.5.1.9), encoded by ribH [MTH1390].
- H(+) + 1-deoxy-L-glycero-tetrulose 4-phosphate + formate ⇌ D-ribulose 5-phosphate(2-) in the intracellular. D-ribulose 5-phosphate formate-lyase (L-3,4-dihydroxybutan-2-one 4-phosphate-forming) (EC 4.1.99.12), encoded by ribB [MTH1499].
- H(+) + flavin mononucleotide + ADP ⇌ riboflavin + ATP in the intracellular. ATP:riboflavin 5'-phosphotransferase (EC 2.7.1.26), encoded by MTH_RS07165 [MTH1500].
- 3 H2O + GTP ⇌ 2 H(+) + 2-amino-5-formylamino-6-(1-D-ribosylamino)pyrimidin-4(3H)-one 5'-phosphate + 2 phosphate in the intracellular. GTP 8,9-hydrolase (phosphate-forming) (EC 3.5.4.29), encoded by MTH_RS04810 [MTH1017].
- H2O + 2-amino-5-formylamino-6-(1-D-ribosylamino)pyrimidin-4(3H)-one 5'-phosphate ⇌ H(+) + formate + 2,5-diamino-4-hydroxy-6-(5-phosphonatoribosylamino)pyrimidine(3-) in the intracellular. 2-amino-5-formylamino-6-(5-phospho-D-ribosylamino)pyrimidin-4(3H)-one amidohydrolase (EC 3.5.1.102), encoded by arfB [MTH651].
- H(+) + NADH(2-) + 2,5-diamino-4-hydroxy-6-(5-phosphonatoribosylamino)pyrimidine(3-) ⇌ 2,5-diamino-6-(1-D-ribitylamino)pyrimidin-4(3H)-one 5'-phosphate + NAD(+) in the intracellular. 2,5-diamino-6-(5-phospho-D-ribitylamino)pyrimidin-4(3H)-one:NAD+ 1'-oxidoreductase (EC 1.1.1.302), encoded by MTH_RS01070 [MTH235].
- H(+) + NADPH + 2,5-diamino-4-hydroxy-6-(5-phosphonatoribosylamino)pyrimidine(3-) ⇌ 2,5-diamino-6-(1-D-ribitylamino)pyrimidin-4(3H)-one 5'-phosphate + NADP(+) in the intracellular. 2,5-diamino-6-(5-phospho-D-ribitylamino)pyrimidin-4(3H)-one:NADP+ 1'-oxidoreductase (EC 1.1.1.302), encoded by MTH_RS01070 [MTH235].
- H(+) + ATP + flavin mononucleotide ⇌ diphosphate(3-) + FAD in the intracellular. ATP:FMN adenylyltransferase (EC 2.7.7.2), encoded by MTH_RS03975 [MTH844].